Glycine, serine and threonine metabolism in an organism or community that the file does not name
Subsystem of workspaceWorkingMsiModel25Aug (franciscozorrilla/Chalmers-iGEM2018), a genome-scale metabolic model of an organism or community that the file does not name. It holds 38 reactions.

1. HMR_0457, EC 2.7.1.31
   m01371c + m01982c -> m00913c + m01285c

2. HMR_3839, EC 1.1.1.95
   m00913c + m02552c <-> m00914c + m02039c + m02553c

3. HMR_3841, EC 2.6.1.52
   m00914c + m01974c <-> m00916c + m01306c

4. HMR_3843, EC 3.1.3.3
   m00916c + m02040c -> m02751c + m02896c

5. HMR_3845, EC 2.1.2.1
   m02896c + m02980c <-> m01045c + m01986c + m02040c

6. HMR_3847, EC 2.3.1.29
   m01597c + m02321m <-> m01261c + m01986c

7. HMR_3939, EC 2.3.1.37
   m01986c + m02944m -> m00630m + m01597c

8. HMR_8442, EC 1.2.7.1
   m00671c + m01597c + m02552c -> m01596c + m02039c + m02553c + m02774c

9. HMR_3856, EC 1.1.1.79, 1.1.1.81
   m02039c + m02475c + m02553c -> m01715c + m02552c

10. HMR_4696, EC 1.1.99.1
   m01513c + m02552c -> m01394c + m02039c + m02553c

11. HMR_4697, EC 1.2.1.8
   m01394c + m02040c + m02552c -> m01393c + 2 m02039c + m02553c

12. HMR_4699, EC 2.1.1.5
   m01393c + m02133c -> m01708c + m02471c

13. HMR_7702, EC 1.1.1.79, 1.1.1.81
   m02007c + m02039c + m02555c -> m01998c + m02554c

14. HMR_6409, EC 1.8.1.4, 2.1.2.10
   m01701m + m02552c -> m02039c + m02393m + m02553c

15. HMR_8433, EC 1.8.1.4, 2.1.2.10
   m01986c + m02393m -> m01596c + m02878m

16. HMR_8434, EC 1.8.1.4, 2.1.2.10
   m02878m + m02980c -> m01045c + m01701m + m02578c

17. HMR_8437, EC 1.8.1.4, 2.1.2.10
   m01703m + m02552c -> m02039c + m02400m + m02553c

18. HMR_8435, EC 1.4.4.2
   m01986c + m02400m -> m01596c + m02879m

19. HMR_8436, EC 1.8.1.4, 2.1.2.10
   m02879m + m02980c -> m01045c + m01703m + m02578c

20. HMR_4582, EC 2.1.4.1
   m01365c + m01986c <-> m02036c + m02658c

21. HMR_4742, EC 2.3.1.37
   m01986c + m02944m -> m01074c + m01596c + m01597c

22. HMR_4789, EC 1.4.3.3
   m01986c + m02040c + m02630c -> m02007c + m02041c + m02578c

23. HMR_3849, EC 1.5.3.1, 1.5.8.3
   m02040c + m02630c + m02880c -> m01831c + m01986c + m02041c

24. HMR_3852, EC 1.4.3.21
   m01332c + m02040c + m02630c -> m02041c + m02475c + m02578c

25. HMR_3974, EC 4.3.1.17, 4.3.1.19
   m01654c + m02040c -> m02578c + m02819c

26. HMR_4198, EC 2.6.1.45, 2.6.1.51
   m02819c + m02896c -> m01307c + m02154c

27. HMR_5393, EC 3.4.19.9
   5 m02040c + m02981c -> 5 m01974c + m02980c

28. HMR_5392, EC 6.3.2.17
   5 m01371c + 5 m01974c + m02980c -> 5 m01285c + 5 m02751c + m02981c

29. HMR_9486, EC 4.2.3.1
   m02040c + m02655c -> m02751c + m02993c

30. HMR_4348, EC 4.3.1.19
   m02993c -> m00671c + m02578c

31. HMR_3883, EC 4.3.1.17, 4.3.1.19
   m02896c -> m02578c + m02819c

32. HMR_4200, EC 4.3.1.17, 4.3.1.19
   m02896c -> m01654c + m02040c

33. HMR_3860
   m02321m -> m01332c + m01596c

34. HMR_9718, EC 2.7.1.39
   m01371c + m02136c -> m01285c + m02655c

35. HMR_3752, EC 1.3.8.5
   m01803c + m02468m <-> m01802c + m02180m

36. HMR_3770, EC 1.3.8.5
   m00826m + m01803c <-> m01802c + m02189m

37. HMR_3784, EC 1.3.8.5
   m00663m + m01802c <-> m01803c + m02999m

38. HMR_8441, EC 1.1.99.1
   m01513c + m01802c -> m01394c + m01803c